Alanine and aspartate metabolism in Streptococcus pyogenes Alab49
Subsystem of AGORA2 Streptococcus pyogenes Alab49, a genome-scale metabolic model of Streptococcus pyogenes Alab49, version 2.01. It holds 5 reactions and 4 genes.

reaction | equation | compartment | EC | gene rule | PMID
ALAR: Alanine Racemase | L-alanine ⇌ D-alanine | cytosol | 5.1.1.1 | SPYALAB49_RS07450 | -
ALAALA: D-alanine--D-alanine ligase (EC 6.3.2.4) | 2 D-alanine + ATP → ADP + D-Alanyl-D-alanine + H+ + phosphate | cytosol | 6.3.2.4 | - | -
ASNS2: asparagine synthetase | L-aspartate + ATP + Ammonium → AMP + L-asparagine + H+ + Diphosphate | cytosol | 6.3.1.1 | SPYALAB49_RS06095 | -
r0127: L-Asparagine Amidohydrolase / Cyanoamino Acid Metabolism / Nitrogen Metabolism Ec:3.5.1.1 Ec:3.5.1.38 | L-asparagine + H2O → L-aspartate + Ammonium | cytosol | 3.5.1.38 | SPYALAB49_RS07375 | -
ASPTA: Aspartate Transaminase | 2-Oxoglutarate + L-aspartate ⇌ L-glutamate + Oxaloacetate | cytosol | 2.6.1.1 | SPYALAB49_RS02795 | -